Pathway: Metabolic pathways - Serratia sp. FGI94 (part 1 of 10)
KEGG pathway smaf01100
Organism: Serratia sp. FGI94 (Prokaryotes > Bacteria > Enterobacteria > Serratia)
Derived from the reference map by orthology, which does not show that the pathway is active here.
Class: Pathway map

## Fatty acid biosynthesis, elongation (module M00083, complete in this genome)
1) Acetyl-[acyl-carrier protein] + Malonyl-[acyl-carrier protein] <=> Acetoacetyl-[acp]. Acetyl-[acyl-carrier protein] + Malonyl-[acyl-carrier protein] <=> Acetoacetyl-[acp] + CO2 + Acyl-carrier protein (R04355, EC 2.3.1.179, 2.3.1.41). Catalysed by 3-oxoacyl-[acyl-carrier-protein] synthase I: D781_0866, D781_3155; 3-oxoacyl-[acyl-carrier-protein] synthase II: D781_0869, D781_1818, D781_3609.
2) Acetoacetyl-[acp] <=> (3R)-3-Hydroxybutanoyl-[acyl-carrier protein]. (3R)-3-Hydroxybutanoyl-[acyl-carrier protein] + NADP+ <=> Acetoacetyl-[acp] + NADPH + H+ (R04533, EC 1.1.1.100). Catalysed by 3-oxoacyl-[acyl-carrier protein] reductase: D781_0567, D781_0868, D781_1374, D781_1816, D781_2161, D781_2221, D781_2325, D781_3606, D781_3800, D781_3871, D781_3899.
3) (3R)-3-Hydroxybutanoyl-[acyl-carrier protein] <=> But-2-enoyl-[acyl-carrier protein]. (3R)-3-Hydroxybutanoyl-[acyl-carrier protein] <=> But-2-enoyl-[acyl-carrier protein] + H2O (R04428, EC 4.2.1.59). Catalysed by 3-hydroxyacyl-[acyl-carrier protein] dehydratase / trans-2-decenoyl-[acyl-carrier protein] isomerase: D781_1656; 3-hydroxyacyl-[acyl-carrier-protein] dehydratase: D781_2222, D781_3517, D781_3912.
4) But-2-enoyl-[acyl-carrier protein] <=> Butyryl-[acp]. Butyryl-[acp] + NAD+ <=> But-2-enoyl-[acyl-carrier protein] + NADH + H+ (R04429, EC 1.3.1.9). Catalysed by enoyl-[acyl-carrier protein] reductase / trans-2-enoyl-CoA reductase (NAD+): D781_2172. Alternatively: Butyryl-[acp] + NADP+ <=> But-2-enoyl-[acyl-carrier protein] + NADPH + H+ (R04430, EC 1.3.1.104). Catalysed by enoyl-[acyl-carrier protein] reductase III: D781_2232.
5) Butyryl-[acp] + Malonyl-[acyl-carrier protein] <=> 3-Oxohexanoyl-[acp]. Butyryl-[acp] + Malonyl-[acyl-carrier protein] <=> 3-Oxohexanoyl-[acp] + CO2 + Acyl-carrier protein (R04952, EC 2.3.1.179, 2.3.1.41). Catalysed by 3-oxoacyl-[acyl-carrier-protein] synthase I: D781_0866, D781_3155; 3-oxoacyl-[acyl-carrier-protein] synthase II: D781_0869, D781_1818, D781_3609.
6) 3-Oxohexanoyl-[acp] <=> (3R)-3-Hydroxyhexanoyl-[acyl-carrier protein]. (3R)-3-Hydroxyhexanoyl-[acyl-carrier protein] + NADP+ <=> 3-Oxohexanoyl-[acp] + NADPH + H+ (R04953, EC 1.1.1.100). Catalysed by 3-oxoacyl-[acyl-carrier protein] reductase: D781_0567, D781_0868, D781_1374, D781_1816, D781_2161, D781_2221, D781_2325, D781_3606, D781_3800, D781_3871, D781_3899.
7) (3R)-3-Hydroxyhexanoyl-[acyl-carrier protein] <=> trans-Hex-2-enoyl-[acp]. (3R)-3-Hydroxyhexanoyl-[acyl-carrier protein] <=> trans-Hex-2-enoyl-[acp] + H2O (R04954, EC 4.2.1.59). Catalysed by 3-hydroxyacyl-[acyl-carrier protein] dehydratase / trans-2-decenoyl-[acyl-carrier protein] isomerase: D781_1656; 3-hydroxyacyl-[acyl-carrier-protein] dehydratase: D781_2222, D781_3517, D781_3912.
8) trans-Hex-2-enoyl-[acp] <=> Hexanoyl-[acp]. Hexanoyl-[acp] + NAD+ <=> trans-Hex-2-enoyl-[acp] + NADH + H+ (R04955, EC 1.3.1.9). Catalysed by enoyl-[acyl-carrier protein] reductase / trans-2-enoyl-CoA reductase (NAD+): D781_2172. Alternatively: Hexanoyl-[acp] + NADP+ <=> trans-Hex-2-enoyl-[acp] + NADPH + H+ (R04956, EC 1.3.1.104). Catalysed by enoyl-[acyl-carrier protein] reductase III: D781_2232.
9) Hexanoyl-[acp] + Malonyl-[acyl-carrier protein] <=> 3-Oxooctanoyl-[acp]. Hexanoyl-[acp] + Malonyl-[acyl-carrier protein] <=> 3-Oxooctanoyl-[acp] + CO2 + Acyl-carrier protein (R04957, EC 2.3.1.179, 2.3.1.41). Catalysed by 3-oxoacyl-[acyl-carrier-protein] synthase I: D781_0866, D781_3155; 3-oxoacyl-[acyl-carrier-protein] synthase II: D781_0869, D781_1818, D781_3609.
10) 3-Oxooctanoyl-[acp] <=> (3R)-3-Hydroxyoctanoyl-[acyl-carrier protein]. (3R)-3-Hydroxyoctanoyl-[acyl-carrier protein] + NADP+ <=> 3-Oxooctanoyl-[acp] + NADPH + H+ (R04536, EC 1.1.1.100). Catalysed by 3-oxoacyl-[acyl-carrier protein] reductase: D781_0567, D781_0868, D781_1374, D781_1816, D781_2161, D781_2221, D781_2325, D781_3606, D781_3800, D781_3871, D781_3899.
11) (3R)-3-Hydroxyoctanoyl-[acyl-carrier protein] <=> trans-Oct-2-enoyl-[acp]. (3R)-3-Hydroxyoctanoyl-[acyl-carrier protein] <=> trans-Oct-2-enoyl-[acp] + H2O (R04537, EC 4.2.1.59). Catalysed by 3-hydroxyacyl-[acyl-carrier protein] dehydratase / trans-2-decenoyl-[acyl-carrier protein] isomerase: D781_1656; 3-hydroxyacyl-[acyl-carrier-protein] dehydratase: D781_2222, D781_3517, D781_3912.
12) trans-Oct-2-enoyl-[acp] <=> Octanoyl-[acp]. Octanoyl-[acp] + NAD+ <=> trans-Oct-2-enoyl-[acp] + NADH + H+ (R04958, EC 1.3.1.9). Catalysed by enoyl-[acyl-carrier protein] reductase / trans-2-enoyl-CoA reductase (NAD+): D781_2172. Alternatively: Octanoyl-[acp] + NADP+ <=> trans-Oct-2-enoyl-[acp] + NADPH + H+ (R04959, EC 1.3.1.104). Catalysed by enoyl-[acyl-carrier protein] reductase III: D781_2232.
13) Octanoyl-[acp] + Malonyl-[acyl-carrier protein] <=> 3-Oxodecanoyl-[acp]. Octanoyl-[acp] + Malonyl-[acyl-carrier protein] <=> 3-Oxodecanoyl-[acp] + CO2 + Acyl-carrier protein (R04960, EC 2.3.1.179, 2.3.1.41). Catalysed by 3-oxoacyl-[acyl-carrier-protein] synthase I: D781_0866, D781_3155; 3-oxoacyl-[acyl-carrier-protein] synthase II: D781_0869, D781_1818, D781_3609.
14) 3-Oxodecanoyl-[acp] <=> (3R)-3-Hydroxydecanoyl-[acyl-carrier protein]. (3R)-3-Hydroxydecanoyl-[acyl-carrier protein] + NADP+ <=> 3-Oxodecanoyl-[acp] + NADPH (R04534, EC 1.1.1.100). Catalysed by 3-oxoacyl-[acyl-carrier protein] reductase: D781_0567, D781_0868, D781_1374, D781_1816, D781_2161, D781_2221, D781_2325, D781_3606, D781_3800, D781_3871, D781_3899.
15) (3R)-3-Hydroxydecanoyl-[acyl-carrier protein] <=> trans-Dec-2-enoyl-[acp]. (3R)-3-Hydroxydecanoyl-[acyl-carrier protein] <=> trans-Dec-2-enoyl-[acp] + H2O (R04535, EC 4.2.1.59). Catalysed by 3-hydroxyacyl-[acyl-carrier protein] dehydratase / trans-2-decenoyl-[acyl-carrier protein] isomerase: D781_1656; 3-hydroxyacyl-[acyl-carrier-protein] dehydratase: D781_2222, D781_3517, D781_3912.
16) trans-Dec-2-enoyl-[acp] <=> Decanoyl-[acp]. Decanoyl-[acp] + NAD+ <=> trans-Dec-2-enoyl-[acp] + NADH + H+ (R04961, EC 1.3.1.9). Catalysed by enoyl-[acyl-carrier protein] reductase / trans-2-enoyl-CoA reductase (NAD+): D781_2172. Alternatively: Decanoyl-[acp] + NADP+ <=> trans-Dec-2-enoyl-[acp] + NADPH + H+ (R04962, EC 1.3.1.104). Catalysed by enoyl-[acyl-carrier protein] reductase III: D781_2232.
17) Decanoyl-[acp] + Malonyl-[acyl-carrier protein] <=> 3-Oxododecanoyl-[acp]. Decanoyl-[acp] + Malonyl-[acyl-carrier protein] <=> 3-Oxododecanoyl-[acp] + CO2 + Acyl-carrier protein (R04963, EC 2.3.1.179, 2.3.1.41). Catalysed by 3-oxoacyl-[acyl-carrier-protein] synthase I: D781_0866, D781_3155; 3-oxoacyl-[acyl-carrier-protein] synthase II: D781_0869, D781_1818, D781_3609.
18) 3-Oxododecanoyl-[acp] <=> (3R)-3-Hydroxydodecanoyl-[acyl-carrier protein]. (3R)-3-Hydroxydodecanoyl-[acyl-carrier protein] + NADP+ <=> 3-Oxododecanoyl-[acp] + NADPH + H+ (R04964, EC 1.1.1.100). Catalysed by 3-oxoacyl-[acyl-carrier protein] reductase: D781_0567, D781_0868, D781_1374, D781_1816, D781_2161, D781_2221, D781_2325, D781_3606, D781_3800, D781_3871, D781_3899.
19) (3R)-3-Hydroxydodecanoyl-[acyl-carrier protein] <=> trans-Dodec-2-enoyl-[acp]. (3R)-3-Hydroxydodecanoyl-[acyl-carrier protein] <=> trans-Dodec-2-enoyl-[acp] + H2O (R04965, EC 4.2.1.59). Catalysed by 3-hydroxyacyl-[acyl-carrier protein] dehydratase / trans-2-decenoyl-[acyl-carrier protein] isomerase: D781_1656; 3-hydroxyacyl-[acyl-carrier-protein] dehydratase: D781_2222, D781_3517, D781_3912.
20) trans-Dodec-2-enoyl-[acp] <=> Dodecanoyl-[acyl-carrier protein]. Dodecanoyl-[acyl-carrier protein] + NAD+ <=> trans-Dodec-2-enoyl-[acp] + NADH + H+ (R04724, EC 1.3.1.9). Catalysed by enoyl-[acyl-carrier protein] reductase / trans-2-enoyl-CoA reductase (NAD+): D781_2172. Alternatively: Dodecanoyl-[acyl-carrier protein] + NADP+ <=> trans-Dodec-2-enoyl-[acp] + NADPH + H+ (R04725, EC 1.3.1.104). Catalysed by enoyl-[acyl-carrier protein] reductase III: D781_2232.
21) Dodecanoyl-[acyl-carrier protein] + Malonyl-[acyl-carrier protein] <=> 3-Oxotetradecanoyl-[acp]. Dodecanoyl-[acyl-carrier protein] + Malonyl-[acyl-carrier protein] <=> 3-Oxotetradecanoyl-[acp] + CO2 + Acyl-carrier protein (R04726, EC 2.3.1.179, 2.3.1.41). Catalysed by 3-oxoacyl-[acyl-carrier-protein] synthase I: D781_0866, D781_3155; 3-oxoacyl-[acyl-carrier-protein] synthase II: D781_0869, D781_1818, D781_3609.
22) 3-Oxotetradecanoyl-[acp] <=> (3R)-3-Hydroxytetradecanoyl-[acyl-carrier protein]. (3R)-3-Hydroxytetradecanoyl-[acyl-carrier protein] + NADP+ <=> 3-Oxotetradecanoyl-[acp] + NADPH + H+ (R04566, EC 1.1.1.100). Catalysed by 3-oxoacyl-[acyl-carrier protein] reductase: D781_0567, D781_0868, D781_1374, D781_1816, D781_2161, D781_2221, D781_2325, D781_3606, D781_3800, D781_3871, D781_3899.
23) (3R)-3-Hydroxytetradecanoyl-[acyl-carrier protein] <=> trans-Tetradec-2-enoyl-[acp]. (3R)-3-Hydroxytetradecanoyl-[acyl-carrier protein] <=> trans-Tetradec-2-enoyl-[acp] + H2O (R04568, EC 4.2.1.59). Catalysed by 3-hydroxyacyl-[acyl-carrier protein] dehydratase / trans-2-decenoyl-[acyl-carrier protein] isomerase: D781_1656; 3-hydroxyacyl-[acyl-carrier-protein] dehydratase: D781_2222, D781_3517, D781_3912.
24) trans-Tetradec-2-enoyl-[acp] <=> Tetradecanoyl-[acp]. Tetradecanoyl-[acp] + NAD+ <=> trans-Tetradec-2-enoyl-[acp] + NADH + H+ (R04966, EC 1.3.1.9). Catalysed by enoyl-[acyl-carrier protein] reductase / trans-2-enoyl-CoA reductase (NAD+): D781_2172. Alternatively: Tetradecanoyl-[acp] + NADP+ <=> trans-Tetradec-2-enoyl-[acp] + NADPH + H+ (R04967, EC 1.3.1.104). Catalysed by enoyl-[acyl-carrier protein] reductase III: D781_2232.
25) Tetradecanoyl-[acp] + Malonyl-[acyl-carrier protein] <=> 3-Oxohexadecanoyl-[acp]. Tetradecanoyl-[acp] + Malonyl-[acyl-carrier protein] <=> 3-Oxohexadecanoyl-[acp] + CO2 + Acyl-carrier protein (R04968, EC 2.3.1.179, 2.3.1.41). Catalysed by 3-oxoacyl-[acyl-carrier-protein] synthase I: D781_0866, D781_3155; 3-oxoacyl-[acyl-carrier-protein] synthase II: D781_0869, D781_1818, D781_3609.
26) 3-Oxohexadecanoyl-[acp] <=> (3R)-3-Hydroxypalmitoyl-[acyl-carrier protein]. (3R)-3-Hydroxypalmitoyl-[acyl-carrier protein] + NADP+ <=> 3-Oxohexadecanoyl-[acp] + NADPH + H+ (R04543, EC 1.1.1.100). Catalysed by 3-oxoacyl-[acyl-carrier protein] reductase: D781_0567, D781_0868, D781_1374, D781_1816, D781_2161, D781_2221, D781_2325, D781_3606, D781_3800, D781_3871, D781_3899.
27) (3R)-3-Hydroxypalmitoyl-[acyl-carrier protein] <=> trans-Hexadec-2-enoyl-[acp]. (3R)-3-Hydroxypalmitoyl-[acyl-carrier protein] <=> trans-Hexadec-2-enoyl-[acp] + H2O (R04544, EC 4.2.1.59). Catalysed by 3-hydroxyacyl-[acyl-carrier protein] dehydratase / trans-2-decenoyl-[acyl-carrier protein] isomerase: D781_1656; 3-hydroxyacyl-[acyl-carrier-protein] dehydratase: D781_2222, D781_3517, D781_3912.
28) trans-Hexadec-2-enoyl-[acp] <=> Hexadecanoyl-[acp]. Hexadecanoyl-[acp] + NAD+ <=> trans-Hexadec-2-enoyl-[acp] + NADH + H+ (R04969, EC 1.3.1.9). Catalysed by enoyl-[acyl-carrier protein] reductase / trans-2-enoyl-CoA reductase (NAD+): D781_2172. Alternatively: Hexadecanoyl-[acp] + NADP+ <=> trans-Hexadec-2-enoyl-[acp] + NADPH + H+ (R04970, EC 1.3.1.104). Catalysed by enoyl-[acyl-carrier protein] reductase III: D781_2232.

## beta-Oxidation (module M00087, complete in this genome)
1) Palmitoyl-CoA <=> trans-Hexadec-2-enoyl-CoA. Palmitoyl-CoA + FAD <=> trans-Hexadec-2-enoyl-CoA + FADH2 (R01279, EC 1.3.99.-). Catalysed by acyl-CoA dehydrogenase: D781_0897.
2) trans-Hexadec-2-enoyl-CoA <=> (S)-3-Hydroxyhexadecanoyl-CoA. (S)-3-Hydroxyhexadecanoyl-CoA <=> trans-Hexadec-2-enoyl-CoA + H2O (R04738, EC 4.2.1.17). Catalysed by enoyl-CoA hydratase: D781_2885; 3-hydroxyacyl-CoA dehydrogenase / enoyl-CoA hydratase / 3-hydroxybutyryl-CoA epimerase: D781_3165; 3-hydroxyacyl-CoA dehydrogenase / enoyl-CoA hydratase / 3-hydroxybutyryl-CoA epimerase / enoyl-CoA isomerase: D781_0228.
3) (S)-3-Hydroxyhexadecanoyl-CoA <=> 3-Oxopalmitoyl-CoA. (S)-3-Hydroxyhexadecanoyl-CoA + NAD+ <=> 3-Oxopalmitoyl-CoA + NADH + H+ (R04737, EC 1.1.1.35). Catalysed by 3-hydroxyacyl-CoA dehydrogenase / enoyl-CoA hydratase / 3-hydroxybutyryl-CoA epimerase: D781_3165; 3-hydroxyacyl-CoA dehydrogenase / enoyl-CoA hydratase / 3-hydroxybutyryl-CoA epimerase / enoyl-CoA isomerase: D781_0228.
4) 3-Oxopalmitoyl-CoA <=> Tetradecanoyl-CoA + Acetyl-CoA. Tetradecanoyl-CoA + Acetyl-CoA <=> CoA + 3-Oxopalmitoyl-CoA (R03991, EC 2.3.1.16). Catalysed by acetyl-CoA acyltransferase: D781_0227, D781_3166.
5) Tetradecanoyl-CoA <=> trans-Tetradec-2-enoyl-CoA. Tetradecanoyl-CoA + FAD <=> trans-Tetradec-2-enoyl-CoA + FADH2 (R03990, EC 1.3.99.-). Catalysed by acyl-CoA dehydrogenase: D781_0897.
6) trans-Tetradec-2-enoyl-CoA <=> (S)-3-Hydroxytetradecanoyl-CoA. (S)-3-Hydroxytetradecanoyl-CoA <=> trans-Tetradec-2-enoyl-CoA + H2O (R04740, EC 4.2.1.17). Catalysed by enoyl-CoA hydratase: D781_2885; 3-hydroxyacyl-CoA dehydrogenase / enoyl-CoA hydratase / 3-hydroxybutyryl-CoA epimerase: D781_3165; 3-hydroxyacyl-CoA dehydrogenase / enoyl-CoA hydratase / 3-hydroxybutyryl-CoA epimerase / enoyl-CoA isomerase: D781_0228.
7) (S)-3-Hydroxytetradecanoyl-CoA <=> 3-Oxotetradecanoyl-CoA. (S)-3-Hydroxytetradecanoyl-CoA + NAD+ <=> 3-Oxotetradecanoyl-CoA + NADH (R04739, EC 1.1.1.35). Catalysed by 3-hydroxyacyl-CoA dehydrogenase / enoyl-CoA hydratase / 3-hydroxybutyryl-CoA epimerase: D781_3165; 3-hydroxyacyl-CoA dehydrogenase / enoyl-CoA hydratase / 3-hydroxybutyryl-CoA epimerase / enoyl-CoA isomerase: D781_0228.
8) 3-Oxotetradecanoyl-CoA <=> Lauroyl-CoA + Acetyl-CoA. Lauroyl-CoA + Acetyl-CoA <=> CoA + 3-Oxotetradecanoyl-CoA (R03858, EC 2.3.1.16). Catalysed by acetyl-CoA acyltransferase: D781_0227, D781_3166.
9) Lauroyl-CoA <=> 2-trans-Dodecenoyl-CoA. Lauroyl-CoA + FAD <=> 2-trans-Dodecenoyl-CoA + FADH2 (R03857, EC 1.3.99.-). Catalysed by acyl-CoA dehydrogenase: D781_0897.
10) 2-trans-Dodecenoyl-CoA <=> (S)-3-Hydroxydodecanoyl-CoA. (S)-3-Hydroxydodecanoyl-CoA <=> 2-trans-Dodecenoyl-CoA + H2O (R04170, EC 4.2.1.17). Catalysed by enoyl-CoA hydratase: D781_2885; 3-hydroxyacyl-CoA dehydrogenase / enoyl-CoA hydratase / 3-hydroxybutyryl-CoA epimerase: D781_3165; 3-hydroxyacyl-CoA dehydrogenase / enoyl-CoA hydratase / 3-hydroxybutyryl-CoA epimerase / enoyl-CoA isomerase: D781_0228.
11) (S)-3-Hydroxydodecanoyl-CoA <=> 3-Oxododecanoyl-CoA. (S)-3-Hydroxydodecanoyl-CoA + NAD+ <=> 3-Oxododecanoyl-CoA + NADH + H+ (R04741, EC 1.1.1.35). Catalysed by 3-hydroxyacyl-CoA dehydrogenase / enoyl-CoA hydratase / 3-hydroxybutyryl-CoA epimerase: D781_3165; 3-hydroxyacyl-CoA dehydrogenase / enoyl-CoA hydratase / 3-hydroxybutyryl-CoA epimerase / enoyl-CoA isomerase: D781_0228.
12) 3-Oxododecanoyl-CoA <=> Decanoyl-CoA + Acetyl-CoA. Decanoyl-CoA + Acetyl-CoA <=> CoA + 3-Oxododecanoyl-CoA (R04742, EC 2.3.1.16). Catalysed by acetyl-CoA acyltransferase: D781_0227, D781_3166.
13) Decanoyl-CoA <=> trans-Dec-2-enoyl-CoA. Decanoyl-CoA + FAD <=> trans-Dec-2-enoyl-CoA + FADH2 (R04754, EC 1.3.99.-). Catalysed by acyl-CoA dehydrogenase: D781_0897.
14) trans-Dec-2-enoyl-CoA <=> (S)-Hydroxydecanoyl-CoA. (S)-Hydroxydecanoyl-CoA <=> trans-Dec-2-enoyl-CoA + H2O (R04744, EC 4.2.1.17). Catalysed by enoyl-CoA hydratase: D781_2885; 3-hydroxyacyl-CoA dehydrogenase / enoyl-CoA hydratase / 3-hydroxybutyryl-CoA epimerase: D781_3165; 3-hydroxyacyl-CoA dehydrogenase / enoyl-CoA hydratase / 3-hydroxybutyryl-CoA epimerase / enoyl-CoA isomerase: D781_0228.
15) (S)-Hydroxydecanoyl-CoA <=> 3-Oxodecanoyl-CoA. Reaction R04743. No gene is listed for this step.
16) 3-Oxodecanoyl-CoA <=> Octanoyl-CoA + Acetyl-CoA. Octanoyl-CoA + Acetyl-CoA <=> CoA + 3-Oxodecanoyl-CoA (R03778, EC 2.3.1.16). Catalysed by acetyl-CoA acyltransferase: D781_0227, D781_3166.
17) Octanoyl-CoA <=> trans-Oct-2-enoyl-CoA. Octanoyl-CoA + FAD <=> trans-Oct-2-enoyl-CoA + FADH2 (R03777, EC 1.3.99.-). Catalysed by acyl-CoA dehydrogenase: D781_0897.
18) trans-Oct-2-enoyl-CoA <=> (S)-3-Hydroxyoctanoyl-CoA. (S)-3-Hydroxyoctanoyl-CoA <=> trans-Oct-2-enoyl-CoA + H2O (R04746, EC 4.2.1.17). Catalysed by enoyl-CoA hydratase: D781_2885; 3-hydroxyacyl-CoA dehydrogenase / enoyl-CoA hydratase / 3-hydroxybutyryl-CoA epimerase: D781_3165; 3-hydroxyacyl-CoA dehydrogenase / enoyl-CoA hydratase / 3-hydroxybutyryl-CoA epimerase / enoyl-CoA isomerase: D781_0228.
19) (S)-3-Hydroxyoctanoyl-CoA <=> 3-Oxooctanoyl-CoA. (S)-3-Hydroxyoctanoyl-CoA + NAD+ <=> 3-Oxooctanoyl-CoA + NADH + H+ (R04745, EC 1.1.1.35). Catalysed by 3-hydroxyacyl-CoA dehydrogenase / enoyl-CoA hydratase / 3-hydroxybutyryl-CoA epimerase: D781_3165; 3-hydroxyacyl-CoA dehydrogenase / enoyl-CoA hydratase / 3-hydroxybutyryl-CoA epimerase / enoyl-CoA isomerase: D781_0228.
20) 3-Oxooctanoyl-CoA <=> Hexanoyl-CoA + Acetyl-CoA. Hexanoyl-CoA + Acetyl-CoA <=> CoA + 3-Oxooctanoyl-CoA (R04747, EC 2.3.1.16). Catalysed by acetyl-CoA acyltransferase: D781_0227, D781_3166.
21) Hexanoyl-CoA <=> trans-Hex-2-enoyl-CoA. Hexanoyl-CoA + FAD <=> trans-Hex-2-enoyl-CoA + FADH2 (R04751, EC 1.3.99.-). Catalysed by acyl-CoA dehydrogenase: D781_0897.
22) trans-Hex-2-enoyl-CoA <=> (S)-Hydroxyhexanoyl-CoA. (S)-Hydroxyhexanoyl-CoA <=> trans-Hex-2-enoyl-CoA + H2O (R04749, EC 4.2.1.17). Catalysed by enoyl-CoA hydratase: D781_2885; 3-hydroxyacyl-CoA dehydrogenase / enoyl-CoA hydratase / 3-hydroxybutyryl-CoA epimerase: D781_3165; 3-hydroxyacyl-CoA dehydrogenase / enoyl-CoA hydratase / 3-hydroxybutyryl-CoA epimerase / enoyl-CoA isomerase: D781_0228.
23) (S)-Hydroxyhexanoyl-CoA <=> 3-Oxohexanoyl-CoA. (S)-Hydroxyhexanoyl-CoA + NAD+ <=> 3-Oxohexanoyl-CoA + NADH + H+ (R04748, EC 1.1.1.35). Catalysed by 3-hydroxyacyl-CoA dehydrogenase / enoyl-CoA hydratase / 3-hydroxybutyryl-CoA epimerase: D781_3165; 3-hydroxyacyl-CoA dehydrogenase / enoyl-CoA hydratase / 3-hydroxybutyryl-CoA epimerase / enoyl-CoA isomerase: D781_0228.
24) 3-Oxohexanoyl-CoA <=> Butanoyl-CoA + Acetyl-CoA. Acetyl-CoA + Butanoyl-CoA <=> CoA + 3-Oxohexanoyl-CoA (R01177, EC 2.3.1.16). Catalysed by acetyl-CoA acyltransferase: D781_0227, D781_3166.
25) Butanoyl-CoA <=> Crotonoyl-CoA. Butanoyl-CoA + FAD <=> FADH2 + Crotonoyl-CoA (R01175, EC 1.3.99.-). Catalysed by acyl-CoA dehydrogenase: D781_0897.
26) Crotonoyl-CoA <=> (S)-3-Hydroxybutanoyl-CoA. (S)-3-Hydroxybutanoyl-CoA <=> Crotonoyl-CoA + H2O (R03026, EC 4.2.1.17). Catalysed by enoyl-CoA hydratase: D781_2885; 3-hydroxyacyl-CoA dehydrogenase / enoyl-CoA hydratase / 3-hydroxybutyryl-CoA epimerase: D781_3165; 3-hydroxyacyl-CoA dehydrogenase / enoyl-CoA hydratase / 3-hydroxybutyryl-CoA epimerase / enoyl-CoA isomerase: D781_0228.
27) (S)-3-Hydroxybutanoyl-CoA <=> Acetoacetyl-CoA. (S)-3-Hydroxybutanoyl-CoA + NAD+ <=> Acetoacetyl-CoA + NADH + H+ (R01975, EC 1.1.1.35). Catalysed by 3-hydroxyacyl-CoA dehydrogenase / enoyl-CoA hydratase / 3-hydroxybutyryl-CoA epimerase: D781_3165; 3-hydroxyacyl-CoA dehydrogenase / enoyl-CoA hydratase / 3-hydroxybutyryl-CoA epimerase / enoyl-CoA isomerase: D781_0228.
28) Acetoacetyl-CoA <=> Acetyl-CoA. 2 Acetyl-CoA <=> CoA + Acetoacetyl-CoA (R00238, EC 2.3.1.16). Catalysed by acetyl-CoA acyltransferase: D781_0227, D781_3166.

## Citrate cycle (TCA cycle, Krebs cycle) (module M00009, complete in this genome)
1) Acetyl-CoA + Oxaloacetate <=> Citrate. Citrate + CoA <=> Acetyl-CoA + H2O + Oxaloacetate (R00351, EC 2.3.3.1). Catalysed by citrate synthase: D781_1184.
2) Citrate <=> Isocitrate. Citrate <=> cis-Aconitate + H2O (R01325, EC 4.2.1.3). Catalysed by aconitate hydratase 2 / 2-methylisocitrate dehydratase: D781_3745; aconitate hydratase A / 2-methylisocitrate dehydratase: D781_2403. Then: Isocitrate <=> cis-Aconitate + H2O (R01900, EC 4.2.1.3). Catalysed by aconitate hydratase 2 / 2-methylisocitrate dehydratase: D781_3745; aconitate hydratase A / 2-methylisocitrate dehydratase: D781_2403. Alternatively: Citrate <=> Isocitrate (R01324, EC 4.2.1.3). Catalysed by aconitate hydratase 2 / 2-methylisocitrate dehydratase: D781_3745; aconitate hydratase A / 2-methylisocitrate dehydratase: D781_2403.
3) Isocitrate <=> 2-Oxoglutarate. Isocitrate + NADP+ <=> Oxalosuccinate + NADPH + H+ (R01899, EC 1.1.1.42). Catalysed by isocitrate dehydrogenase: D781_1866. Then: Oxalosuccinate <=> 2-Oxoglutarate + CO2 (R00268, EC 1.1.1.42). Catalysed by isocitrate dehydrogenase: D781_1866. Alternatively: Isocitrate + NADP+ <=> 2-Oxoglutarate + CO2 + NADPH + H+ (R00267, EC 1.1.1.42). Catalysed by isocitrate dehydrogenase: D781_1866.
4) 2-Oxoglutarate + Enzyme N6-(lipoyl)lysine => [Dihydrolipoyllysine-residue succinyltransferase] S-succinyldihydrolipoyllysine. 2-Oxoglutarate + Thiamin diphosphate <=> 3-Carboxy-1-hydroxypropyl-ThPP + CO2 (R00621, EC 1.2.4.2). Catalysed by 2-oxoglutarate dehydrogenase E1 component: D781_1189. Then: 3-Carboxy-1-hydroxypropyl-ThPP + Enzyme N6-(lipoyl)lysine <=> [Dihydrolipoyllysine-residue succinyltransferase] S-succinyldihydrolipoyllysine + Thiamin diphosphate (R03316, EC 1.2.4.2). Catalysed by 2-oxoglutarate dehydrogenase E1 component: D781_1189. Alternatively: 2-Oxoglutarate + Enzyme N6-(lipoyl)lysine <=> [Dihydrolipoyllysine-residue succinyltransferase] S-succinyldihydrolipoyllysine + CO2 (R01700, EC 1.2.4.2). Catalysed by 2-oxoglutarate dehydrogenase E1 component: D781_1189.
5) [Dihydrolipoyllysine-residue succinyltransferase] S-succinyldihydrolipoyllysine => Succinyl-CoA + Enzyme N6-(dihydrolipoyl)lysine. Succinyl-CoA + Enzyme N6-(dihydrolipoyl)lysine <=> CoA + [Dihydrolipoyllysine-residue succinyltransferase] S-succinyldihydrolipoyllysine (R02570, EC 2.3.1.61). Catalysed by 2-oxoglutarate dehydrogenase E2 component (dihydrolipoamide succinyltransferase): D781_1190.
6) Enzyme N6-(dihydrolipoyl)lysine <=> Enzyme N6-(lipoyl)lysine. Enzyme N6-(dihydrolipoyl)lysine + NAD+ <=> Enzyme N6-(lipoyl)lysine + NADH + H+ (R07618, EC 1.8.1.4). Catalysed by dihydrolipoyl dehydrogenase: D781_3746.
7) Succinyl-CoA <=> Succinate. ATP + Succinate + CoA <=> ADP + Orthophosphate + Succinyl-CoA (R00405, EC 6.2.1.5). Catalysed by succinyl-CoA synthetase alpha subunit: D781_1192; succinyl-CoA synthetase beta subunit: D781_1191.
8) Succinate <=> Fumarate. Quinone + Succinate <=> Hydroquinone + Fumarate (R02164, EC 1.3.5.1). Catalysed by succinate dehydrogenase flavoprotein subunit: D781_1187; succinate dehydrogenase iron-sulfur subunit: D781_1188; succinate dehydrogenase cytochrome b subunit: D781_1185; succinate dehydrogenase membrane anchor subunit: D781_1186; succinate dehydrogenase flavoprotein subunit: D781_0319; succinate dehydrogenase iron-sulfur subunit: D781_0318; succinate dehydrogenase subunit C: D781_0317; succinate dehydrogenase subunit D: D781_0316.
9) Fumarate <=> (S)-Malate. (S)-Malate <=> Fumarate + H2O (R01082, EC 4.2.1.2). Catalysed by fumarate hydratase, class I: D781_3759; fumarate hydratase, class II: D781_2370.
10) (S)-Malate <=> Oxaloacetate. (S)-Malate + NAD+ <=> Oxaloacetate + NADH + H+ (R00342, EC 1.1.1.37). Catalysed by malate dehydrogenase: D781_0371. Alternatively: (S)-Malate + Quinone <=> Oxaloacetate + Hydroquinone (R00361, EC 1.1.5.4). Catalysed by malate dehydrogenase (quinone): D781_1444.

## Tetrahydrofolate biosynthesis, GTP => THF (module M00126, complete in this genome)
1) GTP <=> Formamidopyrimidine nucleoside triphosphate. GTP + H2O <=> Formamidopyrimidine nucleoside triphosphate (R00428, EC 3.5.4.16). Catalysed by GTP cyclohydrolase IA: D781_1468; GTP cyclohydrolase IB: D781_2117.
2) Formamidopyrimidine nucleoside triphosphate <=> 2,5-Diaminopyrimidine nucleoside triphosphate. Formamidopyrimidine nucleoside triphosphate + H2O <=> 2,5-Diaminopyrimidine nucleoside triphosphate + Formate (R05046, EC 3.5.4.16). Catalysed by GTP cyclohydrolase IA: D781_1468; GTP cyclohydrolase IB: D781_2117.
3) 2,5-Diaminopyrimidine nucleoside triphosphate <=> 2,5-Diamino-6-(5'-triphosphoryl-3',4'-trihydroxy-2'-oxopentyl)-amino-4-oxopyrimidine (R05048, EC 3.5.4.16). Catalysed by GTP cyclohydrolase IA: D781_1468; GTP cyclohydrolase IB: D781_2117.
4) 2,5-Diamino-6-(5'-triphosphoryl-3',4'-trihydroxy-2'-oxopentyl)-amino-4-oxopyrimidine <=> 7,8-Dihydroneopterin 3'-triphosphate. 7,8-Dihydroneopterin 3'-triphosphate + H2O <=> 2,5-Diamino-6-(5'-triphosphoryl-3',4'-trihydroxy-2'-oxopentyl)-amino-4-oxopyrimidine (R04639, EC 3.5.4.16). Catalysed by GTP cyclohydrolase IA: D781_1468; GTP cyclohydrolase IB: D781_2117.
5) 7,8-Dihydroneopterin 3'-triphosphate <=> Dihydroneopterin phosphate. 7,8-Dihydroneopterin 3'-triphosphate + H2O <=> Dihydroneopterin phosphate + Diphosphate (R04638, EC 3.6.1.67). Catalysed by dihydroneopterin triphosphate diphosphatase: D781_2524.
6) Dihydroneopterin phosphate <=> 7,8-Dihydroneopterin. Reaction R04621. No gene is listed for this step.
7) 7,8-Dihydroneopterin <=> 6-(Hydroxymethyl)-7,8-dihydropterin. 7,8-Dihydroneopterin <=> Glycolaldehyde + 6-(Hydroxymethyl)-7,8-dihydropterin (R03504, EC 4.1.2.25). Catalysed by 7,8-dihydroneopterin aldolase/epimerase/oxygenase: D781_4017.
8) 6-(Hydroxymethyl)-7,8-dihydropterin <=> 6-Hydroxymethyl-7,8-dihydropterin diphosphate. ATP + 6-(Hydroxymethyl)-7,8-dihydropterin <=> AMP + 6-Hydroxymethyl-7,8-dihydropterin diphosphate (R03503, EC 2.7.6.3). Catalysed by 2-amino-4-hydroxy-6-hydroxymethyldihydropteridine diphosphokinase: D781_3712.
9) From the product of step 7: 6-(Hydroxymethyl)-7,8-dihydropterin <=> Dihydropteroate. 6-(Hydroxymethyl)-7,8-dihydropterin + 4-Aminobenzoate <=> Dihydropteroate + H2O (R03066, EC 2.5.1.15). Catalysed by dihydropteroate synthase: D781_0388.
10) From the product of step 8: 6-Hydroxymethyl-7,8-dihydropterin diphosphate <=> Dihydropteroate. 6-Hydroxymethyl-7,8-dihydropterin diphosphate + 4-Aminobenzoate <=> Diphosphate + Dihydropteroate (R03067, EC 2.5.1.15). Catalysed by dihydropteroate synthase: D781_0388.
11) Dihydropteroate <=> Dihydrofolate. ATP + Dihydropteroate + L-Glutamate <=> ADP + Orthophosphate + Dihydrofolate (R02237, EC 6.3.2.12, 6.3.2.17). Catalysed by dihydrofolate synthase / folylpolyglutamate synthase: D781_3128.
12) Dihydrofolate <=> Tetrahydrofolate. Tetrahydrofolate + NAD+ <=> Dihydrofolate + NADH + H+ (R00936, EC 1.5.1.3). Catalysed by dihydrofolate reductase: D781_0673; dihydromonapterin reductase / dihydrofolate reductase: D781_2166. Alternatively: Tetrahydrofolate + NADP+ <=> Dihydrofolate + NADPH + H+ (R00939, EC 1.5.1.3). Catalysed by dihydrofolate reductase: D781_0673; dihydromonapterin reductase / dihydrofolate reductase: D781_2166.

## De novo purine biosynthesis, PRPP + glutamine => IMP (module M00048, complete in this genome)
1) 5-Phospho-alpha-D-ribose 1-diphosphate + L-Glutamine <=> 5-Phosphoribosylamine. 5-Phosphoribosylamine + Diphosphate + L-Glutamate <=> L-Glutamine + 5-Phospho-alpha-D-ribose 1-diphosphate + H2O (R01072, EC 2.4.2.14). Catalysed by amidophosphoribosyltransferase: D781_3125.
2) 5-Phosphoribosylamine <=> 5'-Phosphoribosylglycinamide. ATP + 5-Phosphoribosylamine + Glycine <=> ADP + Orthophosphate + 5'-Phosphoribosylglycinamide (R04144, EC 6.3.4.13). Catalysed by phosphoribosylamine---glycine ligase: D781_0270.
3) 5'-Phosphoribosylglycinamide <=> 5'-Phosphoribosyl-N-formylglycinamide. 10-Formyltetrahydrofolate + 5'-Phosphoribosylglycinamide <=> Tetrahydrofolate + 5'-Phosphoribosyl-N-formylglycinamide (R04325, EC 2.1.2.2). Catalysed by phosphoribosylglycinamide formyltransferase 1: D781_3294. Alternatively: Formate + ATP + 5'-Phosphoribosylglycinamide <=> ADP + Orthophosphate + 5'-Phosphoribosyl-N-formylglycinamide (R06974, EC 6.3.1.21). Catalysed by phosphoribosylglycinamide formyltransferase 2: D781_2623.
4) 5'-Phosphoribosyl-N-formylglycinamide <=> 2-(Formamido)-N1-(5'-phosphoribosyl)acetamidine. ATP + 5'-Phosphoribosyl-N-formylglycinamide + L-Glutamine + H2O <=> ADP + Orthophosphate + 2-(Formamido)-N1-(5'-phosphoribosyl)acetamidine + L-Glutamate (R04463, EC 6.3.5.3). Catalysed by phosphoribosylformylglycinamidine synthase: D781_3391.
5) 2-(Formamido)-N1-(5'-phosphoribosyl)acetamidine <=> Aminoimidazole ribotide. ATP + 2-(Formamido)-N1-(5'-phosphoribosyl)acetamidine <=> ADP + Orthophosphate + Aminoimidazole ribotide (R04208, EC 6.3.3.1). Catalysed by phosphoribosylformylglycinamidine cyclo-ligase: D781_3293.
6) Aminoimidazole ribotide <=> 5-Carboxyamino-1-(5-phospho-D-ribosyl)imidazole. ATP + Aminoimidazole ribotide + HCO3- <=> ADP + Orthophosphate + 5-Carboxyamino-1-(5-phospho-D-ribosyl)imidazole (R07404, EC 6.3.4.18). Catalysed by 5-(carboxyamino)imidazole ribonucleotide synthase: D781_1084.
7) 5-Carboxyamino-1-(5-phospho-D-ribosyl)imidazole <=> 1-(5-Phospho-D-ribosyl)-5-amino-4-imidazolecarboxylate (R07405, EC 5.4.99.18). Catalysed by 5-(carboxyamino)imidazole ribonucleotide mutase: D781_1085.
